Model Exported from COBRA Toolbox (Rimmi-K/chkn26): Glutathione metabolism
Organism: an organism or community that the file does not name
13 reactions and 16 genes.

- H2O + Reduced glutathione <=> L-cysteinylglycine + L-glutamate(1-) in the unknownCompartment9. gamma-glutamyltranspeptidase Glutathione metabolism (EC 3.4.19.13), encoded by 416945 or 416943 or 419121.
- H2O + L-cysteinylglycine => L-cysteine + Glycine in the unknownCompartment9. alanyl aminopeptidase (cys-gly) (cm) (EC 3.4.11.2), encoded by 395667.
- H2O + Reduced glutathione <=> L-glutamate(1-) + L-cysteinylglycine in the unknownCompartment2. gamma-glutamyltranspeptidase Glutathione metabolism EC:3.4.11.4, encoded by 416945 or 728441.
- 2 Reduced glutathione + Hydrogen peroxide => 2 H2O + Oxidized glutathione in the unknownCompartment8. glutathione peroxidase (e) (EC 1.11.1.9, 1.8.4.2), encoded by 424643 or 772208.
- Hydrogen peroxide + 2 Reduced glutathione => 2 H2O + Oxidized glutathione in the unknownCompartment5. glutathione peroxidase, mitochondria (EC 1.11.1.9, 1.11.1.12), encoded by 100857115 or 374056.
- 5-L-Glutamyl-L-alanine [unknownCompartment2] => L-alanine [cytosol] + 5-oxoprolinate [cytosol]. gamma-glutamylcyclotransferase (EC 4.3.2.9), encoded by 420676.
- L-alanine [cytosol] + Reduced glutathione [cytosol] => 5-L-Glutamyl-L-alanine [unknownCompartment2] + L-cysteinylglycine [unknownCompartment2]. g-glutamyltransferase (e) (EC 2.3.2.2), encoded by 416945 or 416943 or 419121.
- gamma-L-Glutamyl-L-cysteine => L-cysteine + 5-oxoprolinate in the cytosol. (5-L-Glutamyl)-L-amino-acid 5-glutamyltransferase (cyclizing) Glutathione metabolism EC:2.3.2.4 (EC 4.3.2.9), encoded by 420676.
- ATP + L-glutamate(1-) + L-cysteine => ADP + H+ + phosphate + gamma-L-Glutamyl-L-cysteine in the cytosol. Gamma-glutamylcysteine synthetase (EC 6.3.2.2), encoded by 421894 and 424492.
- ATP + Glycine + gamma-L-Glutamyl-L-cysteine => ADP + H+ + phosphate + Reduced glutathione in the cytosol. glutathione synthetase (EC 6.3.2.3), encoded by 428135.
- H2O + Reduced glutathione <=> L-glutamate(1-) + L-cysteinylglycine in the cytosol. gamma-glutamyltranspeptidase Glutathione metabolism EC:3.4.11.4, encoded by 416945 or 728441.
- H2O + L-cysteinylglycine => Glycine + L-cysteine in the cytosol. alanyl aminopeptidase (cys-gly) (EC 3.4.11.1, 3.4.11.5), encoded by 425306.
- Hydrogen peroxide + 2 Reduced glutathione => 2 H2O + Oxidized glutathione in the cytosol. glutathione peroxidase (EC 1.11.1.9), encoded by 100857454 or 100857115 or 426170.